Cysteine and methionine metabolism in Listeria monocytogenes serotype 1/2a str. 10-1047
Subsystem of 1196190.3 (emmamglass/PATHGENN), a genome-scale metabolic model of Listeria monocytogenes serotype 1/2a str. 10-1047. It holds 27 reactions and 34 genes.
The model file names no subsystems; reactions are grouped by the subsystem or pathway that their identifiers have in BiGG, VMH, KEGG or MetaCyc, so a group may be only a fragment of its pathway.
Identifiers like lmn:LM5578_0280 are KEGG genes, often of other species, which seem to stand in for this genome's matching genes.

1. Serine Acetyltransferase (rxn27109_c), EC 2.3.1.30
   Acetyl-CoA + L-Serine <=> CoA + O-Acetyl-L-serine  (cytosol)
   Genes: lmn:LM5578_0280 or mpl:Mpal_1220

2. Cysteine Synthase (rxn32343_c), EC 2.5.1.47, 2.5.1.65
   H2S + O-Acetyl-L-serine => Acetate + L-Cysteine  (cytosol)
   Genes: lmo:lmo0223

3. L-Cysteine Hydrogen-Sulfide-Lyase (Deaminating; Pyruvate-Forming) (rxn33352_c), EC 4.1.99.1, 4.4.1.1, 4.4.1.28
   L-Cysteine + H2O => H2S + NH3 + Pyruvate + H+  (cytosol)
   Genes: lmn:LM5578_2569 or lmn:LM5578_1826 or fia:NA23_01565

4. L-Cystine L-Cysteine-Lyase (Deaminating) (rxn01735_c), EC 4.4.1.1, 4.4.1.8
   L-Cystine + H2O <=> Thiocysteine + NH3 + Pyruvate  (cytosol)
   Genes: lmn:LM5578_2569 or lmn:LM5578_1826 or fia:NA23_01565

5. O-Acetyl-L-Homoserine:Hydrogen Sulfide S-(3-Amino-3-Carboxypropyl)Transferase (rxn35281_c), EC 2.5.1.49, 4.2.99.10
   H2S + O-Acetyl-L-homoserine => Acetate + Homocysteine  (cytosol)
   Genes: lmo:lmo0595 or tpi:TREPR_0229

6. 5-Methyltetrahydrofolate:L-homocysteine S-methyltransferase (rxn35345_c), EC 2.1.1.13
   Homocysteine + 5-Methyltetrahydrofolate <=> Tetrahydrofolate + L-Methionine  (cytosol)
   Genes: daa:AKL17_2636 or sagr:SAIL_20510

7. L-methionine:oxidized-thioredoxin S-oxidoreductase (rxn06077_c), EC 1.8.4.13, 1.8.4.14
   H2O + L-Methionine + trdox <=> L-Methionine S-oxide + trdrd  (cytosol)
   Genes: lmo:lmo1595

8. 2-keto-4-methylthiobutyrate transamination (rxn32249_c), EC 2.6.1.5, 2.6.1.57
   4-methylthio 2-oxobutyrate + L-Glutamate <=> 2-Oxoglutarate + L-Methionine  (cytosol)
   Genes: mdv:C5Q96_00430 or lmn:LM5578_0332

9. L-Cysteate:2-oxoglutarate aminotransferase (rxn33740_c), EC 2.6.1.1
   2-Oxoglutarate + L-Cysteate <=> 3-Sulfopyruvate + L-Glutamate  (cytosol)
   Genes: pfu:PF0522 or lmn:LM5578_2098

10. 3-Sulfino-L-Alanine:2-Oxoglutarate Aminotransferase (rxn33295_c), EC 2.6.1.1
   2-Oxoglutarate + 3-Sulfinoalanine <=> 3-Sulfinopyruvate + L-Glutamate  (cytosol)
   Genes: pfu:PF0522 or lmn:LM5578_2098

11. CGT (rxn34671_c), EC 2.6.1.1, 2.6.1.3
   L-Glutamate + Mercaptopyruvate <=> 2-Oxoglutarate + L-Cysteine  (cytosol)
   Genes: pfu:PF0522 or lmn:LM5578_2098

12. O-Acetyl-L-Homoserine Succinate-Lyase (Adding Cysteine) (rxn33298_c), EC 2.5.1.48
   L-Cysteine + O-Acetyl-L-homoserine => Acetate + H+ + Cystathionine  (cytosol)
   Genes: lmo:lmo1680

13. O-Succinylhomoserine (Thiol)-Lyase (rxn28045_c), EC 2.5.1.48, 4.2.99.9
   L-Cysteine + O-Succinyl-L-homoserine => Succinate + H+ + (2R)-2-azaniumyl-4-{[(2R)-2-azaniumyl-2-carboxylatoethyl]sulfanyl}butanoate  (cytosol)
   Genes: lmo:lmo1680

14. Beta-cystathionase (rxn30634_c), EC 4.4.1.8
   (2R)-2-azaniumyl-4-{[(2R)-2-azaniumyl-2-carboxylatoethyl]sulfanyl}butanoate + H2O => Homocysteine + NH3 + Pyruvate  (cytosol)
   Genes: lmn:LM5578_2569 or lmn:LM5578_1826 or fia:NA23_01565

15. 5-Methyltetrahydropteroyltriglutamate---Homocysteine S-Methyltransferase (rxn35284_c), EC 2.1.1.14
   Homocysteine + 5-Methyltetrahydropteroyltri-L-glutamate => L-Methionine + Tetrahydropteroyltri-L-glutamate  (cytosol)
   Genes: lmr:LMR479A_1780 or lmn:LM5578_0924

16. L-Methionine methanethiol-lyase (deaminating) (rxn30731_c), EC 4.4.1.11
   H2O + L-Methionine => MTTL + NH3 + 2-Oxobutyrate  (cytosol)
   Genes: rfr:Rfer_4139

17. Methionine Adenosyltransferase (rxn28979_c), EC 2.5.1.6
   H2O + ATP + L-Methionine => Phosphate + PPi + S-Adenosyl-L-methionine + H+  (cytosol)
   Genes: lmn:LM5578_1811

18. DNA (cytosine-5-)-methyltransferase (rxn35283_c), EC 2.1.1.37
   DNA cytosine + S-Adenosyl-L-methionine <=> DNA 5-methylcytosine + S-Adenosyl-homocysteine + H+  (cytosol)
   Genes: ebh:BSEPE_1405 or mbh:MMB_0688 or mgy:MGMSRv2__4029 or ank:AnaeK_3948

19. S-Adenosyl-L-homocysteine homocysteinylribohydrolase (rxn00143_c), EC 3.2.2.9
   H2O + S-Adenosyl-homocysteine <=> S-Ribosylhomocysteine + Adenine  (cytosol)
   Genes: lmo:lmo1494

20. S-Methyl-5'-Thioadenosine:Phosphate S-Methyl-5-Thio-Alpha-D-Ribosyl-Transferase (rxn01022_c), EC 2.4.2.28
   methylthioribose-1-phosphate + Adenine => 5-Methylthioadenosine + Phosphate  (cytosol)
   Genes: thef:E1B22_09150

21. 5'-methylthioadenosine nucleosidase (rxn30734_c), EC 3.2.2.16, 3.2.2.9
   H2O + 5-Methylthioadenosine <=> 5-Methylthio-D-ribose + Adenine  (cytosol)
   Genes: lmo:lmo1494

22. S-(5-deoxy-D-ribos-5-yl)-L-homocysteine homocysteine-lyase[(4S)-4,5-dihydroxypentan-2,3-dione-forming] (rxn14169_c), EC 4.4.1.21
   S-Ribosylhomocysteine => N-(3-Oxododecanoyl)homoserine lactone + Homocysteine  (cytosol)
   Genes: lmn:LM5578_1426

23. 3-Mercaptolactate:NAD+ oxidoreductase (rxn02228_c), EC 1.1.1.27
   3-Mercaptolactate + NAD <=> Mercaptopyruvate + NADH + H+  (cytosol)
   Genes: lmo:lmo0210 or lmo:lmo1534 or lmn:LM5578_1814 or tvu:AB849_006125

24. Homoserine O-Succinyltransferase (rxn33981_c), EC 2.3.1.46
   Succinyl-CoA + L-Homoserine => O-Succinyl-L-homoserine + CoA  (cytosol)
   Genes: lmo:lmo0594

25. METBALT-RXN (rxn27994_c), EC 2.5.1.48, 4.3.1.-
   H2O + O-Succinyl-L-homoserine => NH3 + Succinate + H+ + 2-Oxobutyrate  (cytosol)
   Genes: lmo:lmo1680

26. Acetyl-CoA:L-homoserine O-acetyltransferase (rxn01303_c), EC 2.3.1.31
   Acetyl-CoA + L-Homoserine => O-Acetyl-L-homoserine + CoA  (cytosol)
   Genes: lmo:lmo0594

27. L-Serine hydro-lyase (deaminating) (rxn00426_c), EC 4.3.1.17
   L-Serine <=> Dehydroalanine + H2O  (cytosol)
   Genes: lmn:LM5578_2014 or lmr:LMR479A_1923

Genes: lmo:lmo1595, lmn:LM5578_0280, mpl:Mpal_1220, lmn:LM5578_2569, lmn:LM5578_1826, fia:NA23_01565, lmo:lmo0210, lmo:lmo1534, lmn:LM5578_1814, tvu:AB849_006125, daa:AKL17_2636, sagr:SAIL_20510, lmo:lmo0594, lmo:lmo0223, lmo:lmo1680, lmr:LMR479A_1780, lmn:LM5578_0924, lmn:LM5578_2014, lmr:LMR479A_1923, pfu:PF0522, lmn:LM5578_2098, lmo:lmo0595, tpi:TREPR_0229, mdv:C5Q96_00430, lmn:LM5578_0332, ebh:BSEPE_1405, mbh:MMB_0688, mgy:MGMSRv2__4029, ank:AnaeK_3948, lmn:LM5578_1426, rfr:Rfer_4139, thef:E1B22_09150, lmn:LM5578_1811, lmo:lmo1494